GCA_003315195.1 (dienerlab/2026_strain_course): chitin degradation III (Serratia)
Organism: an organism or community that the file does not name
8 reactions and 1 gene.

1. chitobiose N-acetylglucosaminohydrolase, EC 3.2.1.52
   H2O + Chitobiose -> 2 N-Acetyl-D-glucosamine  (cytosol)
   Genes: QNRV01000004_1_10

2. beta-D-Galactosyl-1,4-beta-D-glucosylceramide N-acetylhexosaminohydrolase, EC 3.2.1.52
   H2O + GA2 -> N-Acetyl-D-chondrosamine + LacCer  (cytosol)
   Genes: QNRV01000004_1_10

3. Trihexosylceramide N-acetylhexosaminohydrolase, EC 3.2.1.52
   H2O + Globoside -> N-Acetyl-D-chondrosamine + Trihexosylceramide  (cytosol)
   Genes: QNRV01000004_1_10

4. N-Acetyl-D-galactosaminyl-(N-acetylneuraminyl)-D-galactosyl-D- glucosylceramide N-acetylhexosaminohydrolase, EC 3.2.1.52
   H2O + GM2 -> N-Acetyl-D-chondrosamine + GM3  (cytosol)
   Genes: QNRV01000004_1_10

5. chitobiose N-acetylglucosaminohydrolase, EC 3.2.1.52
   H2O + Chitobiose -> 2 N-Acetyl-beta-D-glucosamine  (cytosol)
   Genes: QNRV01000004_1_10

6. beta-D-Galactosyl-1,4-beta-D-glucosylceramide N-acetylhexosaminohydrolase, EC 3.2.1.52
   H2O + GA2 -> LacCer + N-Acetyl-beta-D-galactosamine  (cytosol)
   Genes: QNRV01000004_1_10

7. Trihexosylceramide N-acetylhexosaminohydrolase, EC 3.2.1.52
   H2O + Globoside -> Trihexosylceramide + N-Acetyl-beta-D-galactosamine  (cytosol)
   Genes: QNRV01000004_1_10

8. N-Acetyl-D-galactosaminyl-(N-acetylneuraminyl)-D-galactosyl-D- glucosylceramide N-acetylhexosaminohydrolase, EC 3.2.1.52
   H2O + GM2 -> GM3 + N-Acetyl-beta-D-galactosamine  (cytosol)
   Genes: QNRV01000004_1_10